Nucleotide Metabolism in an organism or community that the file does not name
Subsystem of SRR9206150.asm1 (Gibbons-Lab/2021_microbiome_course_data), a genome-scale metabolic model of an organism or community that the file does not name. It holds 47 reactions and 19 genes.
The model file names no subsystems; reactions are grouped by the subsystem or pathway that their identifiers have in BiGG, VMH, KEGG or MetaCyc, so a group may be only a fragment of its pathway.

1. Adenylate kinase (Inorganic triphosphate), EC 2.7.4.3
   AMP + Inorganic triphosphate ⇌ ADP + Diphosphate  (cytosol)
   Genes: k141_90_111

2. Adenylate kinase (Inorganic triphosphate)
   AMP + Inorganic triphosphate ⇌ ADP + Diphosphate  (cytosol)
   Genes: k141_90_111

3. NCAIR synthetase and NCAIR mutase
   5-amino-1-(5-phospho-D-ribosyl)imidazole + ATP + Bicarbonate → 5-amino-1-(5-phospho-D-ribosyl)imidazole-4-carboxylate + ADP + H+ + Phosphate  (cytosol)
   Genes: k141_21_3

4. Aspartate carbamoyltransferase
   L-Aspartate + Carbamoyl phosphate → N-Carbamoyl-L-aspartate + H+ + Phosphate  (cytosol)
   Genes: k141_87_66

5. ATP pyridoxal 5'-phosphotransferase
   ATP + Pyridoxamine → ADP + Pyridoxamine 5'-phosphate + H+  (cytosol)
   Genes: k141_116_441

6. DTTP cytidine 5'-phosphotransferase
   Cytidine + DTTP ⇌ CMP + DTDP + H+  (cytosol)
   Genes: k141_82_80

7. CMP deaminase, EC 3.5.4.12
   CMP + H2O + H+ → Ammonium + UMP  (cytosol)
   Genes: k141_17_24 or k141_98_77

8. CTP synthase  NH3, EC 6.3.4.2
   ATP + Ammonium + UTP → ADP + CTP + 2 H+ + Phosphate  (cytosol)
   Genes: k141_43_66

9. Cytidine kinase (ATP)
   ATP + Cytidine → ADP + CMP + H+  (cytosol)
   Genes: k141_82_80

10. Cytidine kinase (GTP)
   Cytidine + GTP → CMP + GDP + H+  (cytosol)
   Genes: k141_82_80

11. Cytidylate kinase (dCMP,dGTP)
   Cytidine + DGTP ⇌ CMP + DGDP + H+  (cytosol)
   Genes: k141_82_80

12. DATP cytidine 5'-phosphotransferase
   Cytidine + DATP → CMP + DADP + H+  (cytosol)
   Genes: k141_82_80

13. DATP uridine 5'-phosphotransferase
   DATP + Uridine → DADP + UMP + H+  (cytosol)
   Genes: k141_82_80

14. DCTP cytidine 5'-phosphotransferase
   Cytidine + DCTP → CMP + DCDP + H+  (cytosol)
   Genes: k141_82_80

15. DGTP uridine 5'-phosphotransferase
   DGTP + Uridine → DGDP + UMP + H+  (cytosol)
   Genes: k141_82_80

16. Dihydoorotic acid dehydrogenase NAD
   (S)-Dihydroorotate + NAD+ → H+ + NADH + Orotate  (cytosol)
   Genes: k141_116_28 or (k141_116_124 and k141_116_125)

17. Deoxyribokinase
   ATP + Deoxyribose → 2-Deoxy-D-ribose 5-phosphate + ADP + H+  (cytosol)
   Genes: k141_83_44

18. DTTP uridine 5'-phosphotransferase
   DTTP + Uridine → DTDP + UMP + H+  (cytosol)
   Genes: k141_82_80

19. DUTP cytidine 5'-phosphotransferase
   Cytidine + DUTP → CMP + DUDP + H+  (cytosol)
   Genes: k141_82_80

20. DUTP uridine 5'-phosphotransferase
   DUTP + Uridine → DUDP + UMP + H+  (cytosol)
   Genes: k141_82_80

21. Glutamyl-tRNA synthetase
   ATP + L-Glutamate + TRNA (Glu) → AMP + L-Glutamyl-tRNA(Glu) + Diphosphate  (cytosol)
   Genes: k141_32_15

22. 5-Methylcytosine aminohydrolase, EC 3.5.4.1
   5-Methylcytosine + H2O + H+ → Ammonium + Thymine  (cytosol)
   Genes: k141_34_96

23. Nucleoside triphosphate pyrophosphorylase (ditp)
   DITP(4-) + H2O → DIMP C10H12N4O7P + Diphosphate + H+  (cytosol)
   Genes: k141_70_40

24. Nucleoside triphosphate pyrophosphorylase (xtp)
   H2O + XTP → Diphosphate + Xanthosine 5'-phosphate + H+  (cytosol)
   Genes: k141_70_40

25. Nucleoside triphosphate pyrophosphorylase (dgtp)
   DGTP + H2O → DGMP + Diphosphate + H+  (cytosol)
   Genes: k141_70_40

26. Nucleoside triphosphate pyrophosphorylase (gtp)
   GTP + H2O → GMP + Diphosphate + H+  (cytosol)
   Genes: k141_70_40

27. Nucleoside triphosphate pyrophosphorylase (utp)
   H2O + UTP → Diphosphate + UMP + H+  (cytosol)
   Genes: k141_70_40

28. Nucleoside triphosphate pyrophosphorylase (itp)
   H2O + ITP → IMP + Diphosphate + H+  (cytosol)
   Genes: k141_70_40

29. Purine-nucleoside phosphorylase (Adenosine)
   Adenosine + Phosphate ⇌ Adenine + Alpha-D-Ribose 1-phosphate  (cytosol)
   Genes: k141_80_170

30. Purine-nucleoside phosphorylase (Deoxyadenosine)
   Deoxyadenosine + Phosphate ⇌ 2-Deoxy-D-ribose 1-phosphate + Adenine  (cytosol)
   Genes: k141_80_170

31. Deoxyuridine phosphorylase
   Deoxyuridine + Phosphate ⇌ 2-Deoxy-D-ribose 1-phosphate + Uracil  (cytosol)
   Genes: k141_80_170

32. Purine-nucleoside phosphorylase (Deoxyguanosine)
   Deoxyguanosine + Phosphate ⇌ 2-Deoxy-D-ribose 1-phosphate + Guanine  (cytosol)
   Genes: k141_80_170

33. Purine-nucleoside phosphorylase (Deoxyinosine)
   Deoxyinosine + Phosphate ⇌ 2-Deoxy-D-ribose 1-phosphate + Hypoxanthine  (cytosol)
   Genes: k141_80_170

34. Purine-nucleoside phosphorylase (Inosine)
   Inosine + Phosphate ⇌ Hypoxanthine + Alpha-D-Ribose 1-phosphate  (cytosol)
   Genes: k141_80_170

35. Purine-nucleoside phosphorylase (Xanthosine)
   Phosphate + Xanthosine ⇌ Alpha-D-Ribose 1-phosphate + Xanthine  (cytosol)
   Genes: k141_80_170

36. Pyrimidine-nucleoside phosphorylase (cytosine)
   Cytidine + Phosphate ⇌ Cytosine + Alpha-D-Ribose 1-phosphate  (cytosol)

37. Purine-nucleoside phosphorylase (Guanosine)
   Guanosine + Phosphate → Guanine + Alpha-D-Ribose 1-phosphate  (cytosol)
   Genes: k141_80_170

38. Thymidine kinase (ATP:thymidine)
   ATP + Thymidine → ADP + DTMP + H+  (cytosol)
   Genes: k141_34_135

39. UTP cytidine 5'-phosphotransferase
   Cytidine + UTP → CMP + UDP + H+  (cytosol)
   Genes: k141_82_80

40. DCTP uridine 5'-phosphotransferase
   DCTP + Uridine → DCDP + UMP + H+  (cytosol)
   Genes: k141_82_80

41. UTP uridine 5'-phosphotransferase
   Uridine + UTP → UDP + UMP + H+  (cytosol)
   Genes: k141_82_80

42. Uridine kinase (ATP:Uridine)
   ATP + Uridine → ADP + UMP + H+  (cytosol)
   Genes: k141_82_80

43. Uridine kinase (GTP:Uridine)
   GTP + Uridine → GDP + UMP + H+  (cytosol)
   Genes: k141_82_80

44. Uridine kinase (ITP:Uridine)
   ITP + Uridine → IDP + UMP + H+  (cytosol)
   Genes: k141_82_80

45. ITP cytidine 5'-phosphotransferase
   Cytidine + ITP → CMP + IDP + H+  (cytosol)
   Genes: k141_36_74

46. Deoxyuridine kinase (ATP:Deoxyuridine)
   ATP + Deoxyuridine → ADP + DUMP + H+  (cytosol)
   Genes: k141_34_135

47. 5'-nucleotidase (dUMP)
   DUMP + H2O → Deoxyuridine + Phosphate  (cytosol)
   Genes: k141_34_135 or k141_88_13